Cofactor and Prosthetic Group Biosynthesis, Terpenoid backbone biosynthesis in Pseudomonas putida KT2440
Subsystem of m9-EX_glc_e:7.44Context_Model (extrevaro/e-merlin), a genome-scale metabolic model of Pseudomonas putida KT2440. It holds 3 reactions and 2 genes.
The model file names no subsystems; reactions are grouped by the subsystem or pathway that their identifiers have in BiGG, VMH, KEGG or MetaCyc, so a group may be only a fragment of its pathway.

reaction | equation | compartment | EC | gene rule | PMID
MECDPS_copy1: 2-C-methyl-D-erythritol 2,4-cyclodiphosphate synthase | 2-phospho-4-(cytidine 5'-diphospho)-2-C-methyl-D-erythritol → 2-C-methyl-D-erythritol 2,4-cyclodiphosphate + CMP C9H12N3O8P | cytosol | 4.6.1.12 | PP_1618 | -
MEPCT_1: 2-C-methyl-D-erythritol 4-phosphate cytidylyltransferase | 2-C-methyl-D-erythritol 4-phosphate + CTP C9H12N3O14P3 → 4-(cytidine 5'-diphospho)-2-C-methyl-D-erythritol + Diphosphate | cytosol | - | PP_1614 | -
MECDPS_copy2: 2-C-methyl-D-erythritol 2,4-cyclodiphosphate synthase | 2-phospho-4-(cytidine 5'-diphospho)-2-C-methyl-D-erythritol → 2-C-methyl-D-erythritol 2,4-cyclodiphosphate + CMP C9H12N3O8P | cytosol | 4.6.1.12 | PP_1618 | -